Vitamin B2 metabolism in Weissella koreensis KACC 15510
Subsystem of AGORA2 Weissella koreensis KACC 15510, a genome-scale metabolic model of Weissella koreensis KACC 15510, version 2.01. It holds 4 reactions and 5 genes.

1. Ferroxidase, EC 1.16.3.1
   4 Fe2+ + 4 H+ + O2 -> 4 Fe3+ + 2 H2O  (cytosol)
   Genes: WKK_RS06840 or WKK_RS00040
   MetaNetX MNXR2250

2. GTP diphosphokinase, EC 2.7.6.5
   ATP + GTP -> AMP + Guanosine 3-diphosphate 5-triphosphate + H+  (cytosol)
   Genes: WKK_RS06435 or WKK_RS01495
   MetaNetX MNXR69192

3. Riboflavin Kinase, EC 2.7.1.26
   ATP + Riboflavin -> ADP + FMN + H+  (cytosol)
   Genes: ribF [WKK_RS05970] and ribF [WKK_RS05970]
   KEGG R00549; MetaNetX MNXR103429

4. FMN Adenylyltransferase, EC 2.7.7.2
   ATP + FMN + H+ -> FAD + Diphosphate  (cytosol)
   Genes: ribF [WKK_RS05970] and ribF [WKK_RS05970]
   Rhea 17240; KEGG R00161; MetaNetX MNXR95501